Exchange and demand reactions in an organism or community that the file does not name
Subsystem of M_xanthus_V4_efflux_P_Caulobacter (BondonMickael/M_xanthus-E_coli-Predation), a genome-scale metabolic model of an organism or community that the file does not name. It holds 88 reactions.

Boundary reactions, extracellular space, leaves the system: Maltose; L-Histidine; L-Methionine; Acetate; L-Proline; Ornithine; L-Lysine; D-Fructose; GLUM; Ala-Ala; CO2; Heme; L-Glutamate; Formate; D-Glucose.

Boundary reactions, extracellular space, both ways: Cd2+; Ferrichrome; Tetrathionate; L-Methionine S-oxide; BIOT; Mg; ARSENOBETAINE; Cbl; Cys-Gly; Fumarate; H2S; Sulfate; Pyridoxal; Spermidine; PPi; D-Mannitol; Glycerol-3-phosphate; Salicin; Phosphate; N-Acetyl-D-glucosamine; Pyruvate; Ethanol; Butyrate; L-Homoserine; Na+; Acetaldehyde; Molybdate; L-methionine R-oxide; Ursin; Sucrose; Dulcose; BET; L-Leucine; H2O; Sulfite; H2; K+; Nitrous oxide; Cu2+; fe3; Gly-Cys; H+; Ca2+; Zn2+; Cl-; TRHL; L-Threonine; Fe-enterochlin; Mn2+; Maltohexaose; Enterobactin; Amylotriose; Arsenite; 4-Hydroxybenzoate; Butyro-betaine; D-Mannose; Chitobiose; D-Malate; Calomide; Methanol; Succinate; NH3; L-Isoleucine; Co2+; Acetoacetate; L-Valine; NO; O2; D-Lactate; H2S2O3; Palmitate.

Boundary reactions, cytosol, leaves the system: glycogen(n-1); Biomass.